Metabolic pathways - Serratia sarumanii (part 2 of 9)
KEGG pathway ssar01100
Organism: Serratia sarumanii (Prokaryotes > Bacteria > Enterobacteria > Serratia)
Derived from the reference map by orthology, which does not show that the pathway is active here.
Only part of this genome's gene assignments is listed here.

Pentose phosphate pathway (Pentose phosphate cycle) (module M00004, complete in this genome)
(8) D-Erythrose 4-phosphate + D-Xylulose 5-phosphate <=> D-Fructose 6-phosphate + D-Glyceraldehyde 3-phosphate. D-Fructose 6-phosphate + D-Glyceraldehyde 3-phosphate <=> D-Erythrose 4-phosphate + D-Xylulose 5-phosphate (R01067, EC 2.2.1.1). Catalysed by transketolase: SSARUM_002574, SSARUM_002575, SSARUM_003294, SSARUM_003295, tkt.
(9) D-Fructose 6-phosphate <=> alpha-D-Glucose 6-phosphate. alpha-D-Glucose 6-phosphate <=> D-Fructose 6-phosphate (R13199, EC 5.3.1.9). Catalysed by glucose-6-phosphate isomerase: pgi (SSARUM_004340).
(10) alpha-D-Glucose 6-phosphate <=> beta-D-Glucose 6-phosphate (R02739, EC 5.1.3.15, 5.3.1.9). Catalysed by glucose-6-phosphate 1-epimerase: SSARUM_002657; glucose-6-phosphate isomerase: pgi.

Valine/isoleucine biosynthesis, pyruvate => valine / 2-oxobutanoate => isoleucine (module M00019, complete in this genome)
(1) Pyruvate <=> (S)-2-Acetolactate. (S)-2-Acetolactate + CO2 <=> 2 Pyruvate (R00226, EC 2.2.1.6). Catalysed by acetolactate synthase I/II/III large subunit: ilvB (SSARUM_000662), ilvI (SSARUM_000677), alsS (SSARUM_003421), SSARUM_003956, ilvG (SSARUM_004615); acetolactate synthase I/III small subunit: ilvN (SSARUM_000661), ilvN (SSARUM_000678); acetolactate synthase II small subunit: ilvM (SSARUM_004614).
(2) (S)-2-Acetolactate <=> 3-Hydroxy-3-methyl-2-oxobutanoic acid (R05071, EC 1.1.1.86). Catalysed by ketol-acid reductoisomerase: ilvC (SSARUM_004606).
(3) 3-Hydroxy-3-methyl-2-oxobutanoic acid => (R)-2,3-Dihydroxy-3-methylbutanoate. (R)-2,3-Dihydroxy-3-methylbutanoate + NADP+ <=> 3-Hydroxy-3-methyl-2-oxobutanoic acid + NADPH + H+ (R04440, EC 1.1.1.86). Catalysed by ketol-acid reductoisomerase: ilvC.
* Alternative to steps 2-3: (S)-2-Acetolactate => (R)-2,3-Dihydroxy-3-methylbutanoate. (R)-2,3-Dihydroxy-3-methylbutanoate + NADP+ <=> (S)-2-Acetolactate + NADPH + H+ (R04439, EC 1.1.1.86). Catalysed by ketol-acid reductoisomerase: ilvC.
(4) (R)-2,3-Dihydroxy-3-methylbutanoate <=> 3-Methyl-2-oxobutanoic acid. (R)-2,3-Dihydroxy-3-methylbutanoate <=> 3-Methyl-2-oxobutanoic acid + H2O (R04441, EC 4.2.1.9). Catalysed by dihydroxy-acid dehydratase: ilvD (SSARUM_004612).
(5) 3-Methyl-2-oxobutanoic acid <=> L-Valine. L-Valine + 2-Oxoglutarate <=> 3-Methyl-2-oxobutanoic acid + L-Glutamate (R01214, EC 2.6.1.42). Catalysed by branched-chain amino acid aminotransferase: SSARUM_004613.
(6) New starting compound: 2-Oxobutanoate <=> (S)-2-Aceto-2-hydroxybutanoate. Pyruvate + 2-Oxobutanoate <=> (S)-2-Aceto-2-hydroxybutanoate + CO2 (R08648, EC 2.2.1.6). Catalysed by acetolactate synthase I/II/III large subunit: ilvB, ilvI, alsS, SSARUM_003956, ilvG; acetolactate synthase I/III small subunit: ilvN; acetolactate synthase II small subunit: ilvM.
(7) (S)-2-Aceto-2-hydroxybutanoate <=> (R)-3-Hydroxy-3-methyl-2-oxopentanoate (R05069, EC 1.1.1.86). Catalysed by ketol-acid reductoisomerase: ilvC.
(8) (R)-3-Hydroxy-3-methyl-2-oxopentanoate => (R)-2,3-Dihydroxy-3-methylpentanoate. (R)-2,3-Dihydroxy-3-methylpentanoate + NADP+ <=> (R)-3-Hydroxy-3-methyl-2-oxopentanoate + NADPH + H+ (R05068, EC 1.1.1.86). Catalysed by ketol-acid reductoisomerase: ilvC.
(9) (R)-2,3-Dihydroxy-3-methylpentanoate <=> (S)-3-Methyl-2-oxopentanoic acid. (R)-2,3-Dihydroxy-3-methylpentanoate <=> (S)-3-Methyl-2-oxopentanoic acid + H2O (R05070, EC 4.2.1.9). Catalysed by dihydroxy-acid dehydratase: ilvD.
(10) (S)-3-Methyl-2-oxopentanoic acid <=> L-Isoleucine. L-Isoleucine + 2-Oxoglutarate <=> (S)-3-Methyl-2-oxopentanoic acid + L-Glutamate (R02199, EC 2.6.1.42). Catalysed by branched-chain amino acid aminotransferase: SSARUM_004613.

Methionine salvage pathway (module M00034, complete in this genome)
(1) L-Methionine <=> S-Adenosyl-L-methionine. Orthophosphate + Diphosphate + S-Adenosyl-L-methionine <=> ATP + L-Methionine + H2O (R00177, EC 2.5.1.6). Catalysed by S-adenosylmethionine synthetase: metK (SSARUM_003974).
(2) S-Adenosyl-L-methionine <=> S-Adenosylmethioninamine. S-Adenosyl-L-methionine + H+ <=> S-Adenosylmethioninamine + CO2 (R00178, EC 4.1.1.50). Catalysed by S-adenosylmethionine decarboxylase: speD (SSARUM_004003).
(3) S-Adenosylmethioninamine <=> 5'-Methylthioadenosine. S-Adenosylmethioninamine + Putrescine <=> 5'-Methylthioadenosine + Spermidine (R01920, EC 2.5.1.16). Catalysed by spermidine synthase: speE (SSARUM_004002).
(4) 5'-Methylthioadenosine <=> 5-Methylthio-D-ribose. 5'-Methylthioadenosine + H2O <=> Adenine + 5-Methylthio-D-ribose (R01401, EC 3.2.2.9). Catalysed by adenosylhomocysteine nucleosidase: mtnN (SSARUM_000717), SSARUM_001588.
(5) 5-Methylthio-D-ribose <=> S-Methyl-5-thio-D-ribose 1-phosphate. ATP + 5-Methylthio-D-ribose <=> ADP + S-Methyl-5-thio-D-ribose 1-phosphate (R04143, EC 2.7.1.100). Catalysed by 5-methylthioribose kinase: mtnK (SSARUM_000826).
* Alternative to steps 4-5: 5'-Methylthioadenosine <=> S-Methyl-5-thio-D-ribose 1-phosphate. 5'-Methylthioadenosine + Orthophosphate <=> Adenine + S-Methyl-5-thio-D-ribose 1-phosphate (R01402, EC 2.4.2.28). Catalysed by purine-nucleoside/S-methyl-5'-thioadenosine phosphorylase / adenosine deaminase: yfiH (SSARUM_000799).
(6) S-Methyl-5-thio-D-ribose 1-phosphate <=> S-Methyl-5-thio-D-ribulose 1-phosphate (R04420, EC 5.3.1.23). Catalysed by methylthioribose-1-phosphate isomerase: mtnA (SSARUM_000825).
(7) S-Methyl-5-thio-D-ribulose 1-phosphate <=> 2,3-Diketo-5-methylthiopentyl-1-phosphate. S-Methyl-5-thio-D-ribulose 1-phosphate <=> 2,3-Diketo-5-methylthiopentyl-1-phosphate + H2O (R07392, EC 4.2.1.109). Catalysed by methylthioribulose-1-phosphate dehydratase: SSARUM_000822.
(8) 2,3-Diketo-5-methylthiopentyl-1-phosphate <=> 2-Hydroxy-3-keto-5-methylthiopentenyl-1-phosphate. Reaction R07393.
(9) 2-Hydroxy-3-keto-5-methylthiopentenyl-1-phosphate <=> 1,2-Dihydroxy-5-(methylthio)pent-1-en-3-one. Reaction R07394.
* Alternative to steps 8-9: 2,3-Diketo-5-methylthiopentyl-1-phosphate <=> 1,2-Dihydroxy-5-(methylthio)pent-1-en-3-one. 2,3-Diketo-5-methylthiopentyl-1-phosphate + H2O <=> 1,2-Dihydroxy-5-(methylthio)pent-1-en-3-one + Orthophosphate (R07395, EC 3.1.3.77). Catalysed by enolase-phosphatase E1: mtnC (SSARUM_000823).
(10) 1,2-Dihydroxy-5-(methylthio)pent-1-en-3-one <=> 4-Methylthio-2-oxobutanoic acid. 1,2-Dihydroxy-5-(methylthio)pent-1-en-3-one + Oxygen <=> 4-Methylthio-2-oxobutanoic acid + Formate (R07364, EC 1.13.11.54). Catalysed by 1,2-dihydroxy-3-keto-5-methylthiopentene dioxygenase: SSARUM_000824.
(11) 4-Methylthio-2-oxobutanoic acid <=> L-Methionine. 4-Methylthio-2-oxobutanoic acid + L-Glutamate <=> L-Methionine + 2-Oxoglutarate (R07396, EC 2.6.1.57). Catalysed by aromatic-amino-acid transaminase: SSARUM_003001, SSARUM_004310.

Heme biosynthesis, plants and bacteria, glutamate => heme (module M00121, complete in this genome)
(1) L-Glutamate <=> L-Glutamyl-tRNA(Glu). tRNA(Glu) + L-Glutamate + ATP <=> L-Glutamyl-tRNA(Glu) + Diphosphate + AMP (R05578, EC 6.1.1.17). Catalysed by glutamyl-tRNA synthetase: gltX (SSARUM_003408).
(2) L-Glutamyl-tRNA(Glu) <=> (S)-4-Amino-5-oxopentanoate. L-Glutamyl-tRNA(Glu) + NADPH + H+ <=> (S)-4-Amino-5-oxopentanoate + tRNA(Glu) + NADP+ (R04109, EC 1.2.1.70). Catalysed by glutamyl-tRNA reductase: hemA (SSARUM_001925).
(3) (S)-4-Amino-5-oxopentanoate <=> 5-Aminolevulinate. 5-Aminolevulinate <=> (S)-4-Amino-5-oxopentanoate (R02272, EC 5.4.3.8). Catalysed by glutamate-1-semialdehyde 2,1-aminomutase: hemL (SSARUM_000711).
(4) 5-Aminolevulinate <=> Porphobilinogen. 2 5-Aminolevulinate <=> Porphobilinogen + 2 H2O (R00036, EC 4.2.1.24). Catalysed by porphobilinogen synthase: hemB (SSARUM_000212).
(5) Porphobilinogen <=> Hydroxymethylbilane. 4 Porphobilinogen + H2O <=> Hydroxymethylbilane + 4 Ammonia (R00084, EC 2.5.1.61). Catalysed by hydroxymethylbilane synthase: hemC (SSARUM_000142).
(6) Hydroxymethylbilane <=> Uroporphyrinogen III. Hydroxymethylbilane <=> Uroporphyrinogen III + H2O (R03165, EC 4.2.1.75). Catalysed by uroporphyrinogen-III synthase: hemD (SSARUM_000141).
(7) Uroporphyrinogen III <=> Coproporphyrinogen III. Uroporphyrinogen III <=> Coproporphyrinogen III + 4 CO2 (R03197, EC 4.1.1.37). Catalysed by uroporphyrinogen decarboxylase: hemE (SSARUM_000257).
(8) Coproporphyrinogen III <=> Protoporphyrinogen IX. Coproporphyrinogen III + Oxygen <=> Protoporphyrinogen IX + 2 CO2 + 2 H2O (R03220, EC 1.3.3.3). Catalysed by coproporphyrinogen III oxidase: hemF (SSARUM_003451). Alternatively: Coproporphyrinogen III + 2 S-Adenosyl-L-methionine <=> Protoporphyrinogen IX + 2 CO2 + 2 L-Methionine + 2 5'-Deoxyadenosine (R06895, EC 1.3.98.3). Catalysed by oxygen-independent coproporphyrinogen III oxidase: hemN (SSARUM_004749).
(9) Protoporphyrinogen IX <=> Protoporphyrin. Protoporphyrinogen IX + 3 Quinone <=> Protoporphyrin + 3 Hydroquinone (R09489, EC 1.3.5.3). Catalysed by menaquinone-dependent protoporphyrinogen oxidase: hemG (SSARUM_000222).
(10) Protoporphyrin <=> Heme. Protoporphyrin + Fe2+ <=> Heme + 2 H+ (R00310, EC 4.98.1.1). Catalysed by protoporphyrin/coproporphyrin ferrochelatase: hemH (SSARUM_001042).

Histidine biosynthesis, PRPP => histidine (module M00026, complete in this genome)
(1) 5-Phospho-alpha-D-ribose 1-diphosphate <=> 1-(5-Phospho-D-ribosyl)-ATP. 1-(5-Phospho-D-ribosyl)-ATP + Diphosphate <=> ATP + 5-Phospho-alpha-D-ribose 1-diphosphate (R01071, EC 2.4.2.17). Catalysed by ATP phosphoribosyltransferase: hisG (SSARUM_001553).
(2) 1-(5-Phospho-D-ribosyl)-ATP <=> Phosphoribosyl-AMP. 1-(5-Phospho-D-ribosyl)-ATP + H2O <=> Phosphoribosyl-AMP + Diphosphate (R04035, EC 3.6.1.31). Catalysed by phosphoribosyl-AMP cyclohydrolase / phosphoribosyl-ATP pyrophosphohydrolase: hisIE (SSARUM_001546).
(3) Phosphoribosyl-AMP <=> 5-(5-Phospho-D-ribosylaminoformimino)-1-(5-phosphoribosyl)-imidazole-4-carboxamide. Phosphoribosyl-AMP + H2O <=> 5-(5-Phospho-D-ribosylaminoformimino)-1-(5-phosphoribosyl)-imidazole-4-carboxamide (R04037, EC 3.5.4.19). Catalysed by phosphoribosyl-AMP cyclohydrolase / phosphoribosyl-ATP pyrophosphohydrolase: hisIE.
(4) 5-(5-Phospho-D-ribosylaminoformimino)-1-(5-phosphoribosyl)-imidazole-4-carboxamide <=> N-(5'-Phospho-D-1'-ribulosylformimino)-5-amino-1-(5''-phospho-D-ribosyl)-4-imidazolecarboxamide (R04640, EC 5.3.1.16). Catalysed by phosphoribosylformimino-5-aminoimidazole carboxamide ribotide isomerase: hisA (SSARUM_001548).
(5) N-(5'-Phospho-D-1'-ribulosylformimino)-5-amino-1-(5''-phospho-D-ribosyl)-4-imidazolecarboxamide <=> D-erythro-1-(Imidazol-4-yl)glycerol 3-phosphate. N-(5'-Phospho-D-1'-ribulosylformimino)-5-amino-1-(5''-phospho-D-ribosyl)-4-imidazolecarboxamide + L-Glutamine <=> D-erythro-1-(Imidazol-4-yl)glycerol 3-phosphate + 1-(5'-Phosphoribosyl)-5-amino-4-imidazolecarboxamide + L-Glutamate (R04558, EC 4.3.2.10). Catalysed by imidazole glycerol-phosphate synthase subunit HisF: hisF (SSARUM_001547); imidazole glycerol-phosphate synthase subunit HisH: hisH (SSARUM_001549).
(6) D-erythro-1-(Imidazol-4-yl)glycerol 3-phosphate <=> 3-(Imidazol-4-yl)-2-oxopropyl phosphate. D-erythro-1-(Imidazol-4-yl)glycerol 3-phosphate <=> 3-(Imidazol-4-yl)-2-oxopropyl phosphate + H2O (R03457, EC 4.2.1.19). Catalysed by imidazoleglycerol-phosphate dehydratase / histidinol-phosphatase: hisB (SSARUM_001550).
(7) 3-(Imidazol-4-yl)-2-oxopropyl phosphate <=> L-Histidinol phosphate. L-Histidinol phosphate + 2-Oxoglutarate <=> 3-(Imidazol-4-yl)-2-oxopropyl phosphate + L-Glutamate (R03243, EC 2.6.1.9). Catalysed by histidinol-phosphate aminotransferase: hisC (SSARUM_001551).
(8) L-Histidinol phosphate <=> L-Histidinol. L-Histidinol phosphate + H2O <=> L-Histidinol + Orthophosphate (R03013, EC 3.1.3.15). Catalysed by imidazoleglycerol-phosphate dehydratase / histidinol-phosphatase: hisB; histidinol-phosphatase: SSARUM_001564.
(9) L-Histidinol <=> L-Histidinal. L-Histidinol + NAD+ <=> L-Histidinal + NADH + H+ (R03012, EC 1.1.1.23). Catalysed by histidinol dehydrogenase: hisD (SSARUM_001552).
(10) L-Histidinal <=> L-Histidine. L-Histidinal + H2O + NAD+ <=> L-Histidine + NADH + H+ (R01163, EC 1.1.1.23). Catalysed by histidinol dehydrogenase: hisD.

KDO2-lipid A biosynthesis, Raetz pathway, LpxL-LpxM type (module M00060, complete in this genome)
(1) UDP-N-acetyl-alpha-D-glucosamine <=> UDP-3-O-(3-hydroxytetradecanoyl)-N-acetylglucosamine. (3R)-3-Hydroxytetradecanoyl-[acyl-carrier protein] + UDP-N-acetyl-alpha-D-glucosamine <=> Acyl-carrier protein + UDP-3-O-(3-hydroxytetradecanoyl)-N-acetylglucosamine (R04567, EC 2.3.1.129). Catalysed by UDP-N-acetylglucosamine acyltransferase: lpxA (SSARUM_003760).
(2) UDP-3-O-(3-hydroxytetradecanoyl)-N-acetylglucosamine <=> UDP-3-O-(3-hydroxytetradecanoyl)-D-glucosamine. UDP-3-O-(3-hydroxytetradecanoyl)-N-acetylglucosamine + H2O <=> UDP-3-O-(3-hydroxytetradecanoyl)-D-glucosamine + Acetate (R04587, EC 3.5.1.108). Catalysed by UDP-3-O-[3-hydroxymyristoyl] N-acetylglucosamine deacetylase: lpxC (SSARUM_000696).
(3) UDP-3-O-(3-hydroxytetradecanoyl)-D-glucosamine <=> UDP-2,3-bis(3-hydroxytetradecanoyl)glucosamine. UDP-3-O-(3-hydroxytetradecanoyl)-D-glucosamine + (3R)-3-Hydroxytetradecanoyl-[acyl-carrier protein] <=> UDP-2,3-bis(3-hydroxytetradecanoyl)glucosamine + Acyl-carrier protein (R04550, EC 2.3.1.191). Catalysed by UDP-3-O-[3-hydroxymyristoyl] glucosamine N-acyltransferase: lpxD (SSARUM_003762).
(4) UDP-2,3-bis(3-hydroxytetradecanoyl)glucosamine <=> Lipid X. UDP-2,3-bis(3-hydroxytetradecanoyl)glucosamine + H2O <=> UMP + Lipid X (R04549, EC 3.6.1.54). Catalysed by UDP-2,3-diacylglucosamine hydrolase: SSARUM_001073.
(5) UDP-2,3-bis(3-hydroxytetradecanoyl)glucosamine + Lipid X <=> Lipid A disaccharide. UDP-2,3-bis(3-hydroxytetradecanoyl)glucosamine + Lipid X <=> UDP + Lipid A disaccharide (R04606, EC 2.4.1.182). Catalysed by lipid-A-disaccharide synthase: lpxB (SSARUM_003759).
(6) Lipid A disaccharide <=> 2,3,2'3'-Tetrakis(3-hydroxytetradecanoyl)-D-glucosaminyl-1,6-beta-D-glucosamine 1,4'-bisphosphate. ATP + Lipid A disaccharide <=> ADP + 2,3,2'3'-Tetrakis(3-hydroxytetradecanoyl)-D-glucosaminyl-1,6-beta-D-glucosamine 1,4'-bisphosphate (R04657, EC 2.7.1.130). Catalysed by tetraacyldisaccharide 4'-kinase: lpxK (SSARUM_001665).
(7) 2,3,2'3'-Tetrakis(3-hydroxytetradecanoyl)-D-glucosaminyl-1,6-beta-D-glucosamine 1,4'-bisphosphate <=> 3-Deoxy-D-manno-octulosonyl-lipid IV(A). 2,3,2'3'-Tetrakis(3-hydroxytetradecanoyl)-D-glucosaminyl-1,6-beta-D-glucosamine 1,4'-bisphosphate + CMP-3-deoxy-D-manno-octulosonate <=> 3-Deoxy-D-manno-octulosonyl-lipid IV(A) + CMP (R04658, EC 2.4.99.12). Catalysed by 3-deoxy-D-manno-octulosonic-acid transferase: waaA (SSARUM_004697).
(8) 3-Deoxy-D-manno-octulosonyl-lipid IV(A) <=> KDO2-lipid IVA. 3-Deoxy-D-manno-octulosonyl-lipid IV(A) + CMP-3-deoxy-D-manno-octulosonate <=> KDO2-lipid IVA + CMP (R05074, EC 2.4.99.13). Catalysed by 3-deoxy-D-manno-octulosonic-acid transferase: waaA.
(9) KDO2-lipid IVA <=> Lauroyl-KDO2-lipid IV(A). Dodecanoyl-[acyl-carrier protein] + KDO2-lipid IVA <=> Lauroyl-KDO2-lipid IV(A) + Acyl-carrier protein (R05146, EC 2.3.1.241). Catalysed by Kdo2-lipid IVA lauroyltransferase/acyltransferase: SSARUM_001811, SSARUM_002981.
(10) Lauroyl-KDO2-lipid IV(A) <=> KDO2-lipid A. Tetradecanoyl-[acp] + Lauroyl-KDO2-lipid IV(A) <=> KDO2-lipid A + Acyl-carrier protein (R05075, EC 2.3.1.243). Catalysed by lauroyl-Kdo2-lipid IVA myristoyltransferase: lpxM (SSARUM_002698).

Glycolysis (Embden-Meyerhof pathway), glucose => pyruvate (module M00001, complete in this genome)
(1) alpha-D-Glucose <=> alpha-D-Glucose 6-phosphate. ATP + alpha-D-Glucose <=> ADP + alpha-D-Glucose 6-phosphate (R01786, EC 2.7.1.2). Catalysed by glucokinase: glk (SSARUM_003395).
(2) alpha-D-Glucose 6-phosphate <=> D-Fructose 6-phosphate. Reaction R13199 (pgi), as in step 9 of module M00004.
(3) D-Fructose 6-phosphate <=> D-Fructose 1,6-bisphosphate. ATP + D-Fructose 6-phosphate <=> ADP + D-Fructose 1,6-bisphosphate (R00756, EC 2.7.1.11). Catalysed by 6-phosphofructokinase 1: pfkA (SSARUM_004667).
(4) D-Fructose 1,6-bisphosphate <=> Glycerone phosphate + D-Glyceraldehyde 3-phosphate (R01068, EC 4.1.2.13). Catalysed by fructose-bisphosphate aldolase, class II: fbaA (SSARUM_003946); fructose-bisphosphate aldolase, class I: fbaB (SSARUM_003546).
(5) Glycerone phosphate <=> D-Glyceraldehyde 3-phosphate. D-Glyceraldehyde 3-phosphate <=> Glycerone phosphate (R01015, EC 5.3.1.1). Catalysed by triosephosphate isomerase (TIM): tpiA (SSARUM_004665).
(6) D-Glyceraldehyde 3-phosphate <=> 3-Phospho-D-glyceroyl phosphate. D-Glyceraldehyde 3-phosphate + Orthophosphate + NAD+ <=> 3-Phospho-D-glyceroyl phosphate + NADH + H+ (R01061, EC 1.2.1.12). Catalysed by glyceraldehyde 3-phosphate dehydrogenase (phosphorylating): gapA (SSARUM_002656), gap (SSARUM_003052).
(7) 3-Phospho-D-glyceroyl phosphate <=> 3-Phospho-D-glycerate. ATP + 3-Phospho-D-glycerate <=> ADP + 3-Phospho-D-glyceroyl phosphate (R01512, EC 2.7.2.3). Catalysed by phosphoglycerate kinase: pgk (SSARUM_003947).
(8) 3-Phospho-D-glycerate <=> 2-Phospho-D-glycerate. 2-Phospho-D-glycerate <=> 3-Phospho-D-glycerate (R01518, EC 5.4.2.11, 5.4.2.12). Catalysed by 2,3-bisphosphoglycerate-dependent phosphoglycerate mutase: gpmA (SSARUM_001205); 2,3-bisphosphoglycerate-independent phosphoglycerate mutase: gpmM (SSARUM_004680); 2,3-bisphosphoglycerate-dependent phosphoglycerate mutase: gpmB (SSARUM_000611).
(9) 2-Phospho-D-glycerate <=> Phosphoenolpyruvate. 2-Phospho-D-glycerate <=> Phosphoenolpyruvate + H2O (R00658, EC 4.2.1.11). Catalysed by enolase 1/2/3: eno (SSARUM_000725), eno (SSARUM_002343).
(10) Phosphoenolpyruvate <=> Pyruvate. ATP + Pyruvate <=> ADP + Phosphoenolpyruvate (R00200, EC 2.7.1.40). Catalysed by pyruvate kinase: pykF (SSARUM_002111), pyk (SSARUM_002696).

Lysine biosynthesis, succinyl-DAP pathway, aspartate => lysine (module M00016, complete in this genome)
(1) L-Aspartate <=> 4-Phospho-L-aspartate. ATP + L-Aspartate <=> ADP + 4-Phospho-L-aspartate (R00480, EC 2.7.2.4). Catalysed by aspartate kinase: lysC (SSARUM_004342); bifunctional aspartokinase / homoserine dehydrogenase 1: thrA (SSARUM_000617); bifunctional aspartokinase / homoserine dehydrogenase 2: SSARUM_004645.
(2) 4-Phospho-L-aspartate <=> L-Aspartate 4-semialdehyde. L-Aspartate 4-semialdehyde + Orthophosphate + NADP+ <=> 4-Phospho-L-aspartate + NADPH + H+ (R02291, EC 1.2.1.11). Catalysed by aspartate-semialdehyde dehydrogenase: asd (SSARUM_004514).
(3) L-Aspartate 4-semialdehyde <=> (2S,4S)-4-Hydroxy-2,3,4,5-tetrahydrodipicolinate. L-Aspartate 4-semialdehyde + Pyruvate <=> (2S,4S)-4-Hydroxy-2,3,4,5-tetrahydrodipicolinate + H2O (R10147, EC 4.3.3.7). Catalysed by 4-hydroxy-tetrahydrodipicolinate synthase: dapA (SSARUM_002150), SSARUM_002425, dapA (SSARUM_003486).
(4) (2S,4S)-4-Hydroxy-2,3,4,5-tetrahydrodipicolinate <=> 2,3,4,5-Tetrahydrodipicolinate. 2,3,4,5-Tetrahydrodipicolinate + NAD+ + H2O <=> (2S,4S)-4-Hydroxy-2,3,4,5-tetrahydrodipicolinate + NADH + H+ (R04198, EC 1.17.1.8). Catalysed by 4-hydroxy-tetrahydrodipicolinate reductase: dapB (SSARUM_000640). Alternatively: 2,3,4,5-Tetrahydrodipicolinate + NADP+ + H2O <=> (2S,4S)-4-Hydroxy-2,3,4,5-tetrahydrodipicolinate + NADPH + H+ (R04199, EC 1.17.1.8). Catalysed by 4-hydroxy-tetrahydrodipicolinate reductase: dapB.
(5) 2,3,4,5-Tetrahydrodipicolinate <=> N-Succinyl-2-L-amino-6-oxoheptanedioate. Succinyl-CoA + 2,3,4,5-Tetrahydrodipicolinate + H2O <=> CoA + N-Succinyl-2-L-amino-6-oxoheptanedioate (R04365, EC 2.3.1.117). Catalysed by 2,3,4,5-tetrahydropyridine-2,6-dicarboxylate N-succinyltransferase: dapD (SSARUM_003775).
(6) N-Succinyl-2-L-amino-6-oxoheptanedioate <=> N-Succinyl-LL-2,6-diaminoheptanedioate. N-Succinyl-LL-2,6-diaminoheptanedioate + 2-Oxoglutarate <=> N-Succinyl-2-L-amino-6-oxoheptanedioate + L-Glutamate (R04475, EC 2.6.1.17). Catalysed by acetylornithine/N-succinyldiaminopimelate aminotransferase: SSARUM_004443.
(7) N-Succinyl-LL-2,6-diaminoheptanedioate <=> LL-2,6-Diaminoheptanedioate. N-Succinyl-LL-2,6-diaminoheptanedioate + H2O <=> Succinate + LL-2,6-Diaminoheptanedioate (R02734, EC 3.5.1.18). Catalysed by succinyl-diaminopimelate desuccinylase: dapE (SSARUM_003478).
(8) LL-2,6-Diaminoheptanedioate <=> meso-2,6-Diaminoheptanedioate (R02735, EC 5.1.1.7). Catalysed by diaminopimelate epimerase: dapF (SSARUM_000146), dapF (SSARUM_001326).
(9) meso-2,6-Diaminoheptanedioate <=> L-Lysine. meso-2,6-Diaminoheptanedioate <=> L-Lysine + CO2 (R00451, EC 4.1.1.20). Catalysed by diaminopimelate decarboxylase: lysA (SSARUM_003822).

Methionine biosynthesis, aspartate => homoserine => methionine (module M00017, complete in this genome)
(1) L-Aspartate <=> 4-Phospho-L-aspartate. Reaction R00480 (lysC, thrA, SSARUM_004645), as in step 1 of module M00016.
(2) 4-Phospho-L-aspartate <=> L-Aspartate 4-semialdehyde. Reaction R02291 (asd), as in step 2 of module M00016.
(3) L-Aspartate 4-semialdehyde <=> L-Homoserine. L-Homoserine + NAD+ <=> L-Aspartate 4-semialdehyde + NADH + H+ (R01773, EC 1.1.1.3). Catalysed by bifunctional aspartokinase / homoserine dehydrogenase 1: thrA; bifunctional aspartokinase / homoserine dehydrogenase 2: SSARUM_004645. Alternatively: L-Homoserine + NADP+ <=> L-Aspartate 4-semialdehyde + NADPH + H+ (R01775, EC 1.1.1.3). Catalysed by bifunctional aspartokinase / homoserine dehydrogenase 1: thrA; bifunctional aspartokinase / homoserine dehydrogenase 2: SSARUM_004645.
(4) L-Homoserine <=> O-Succinyl-L-homoserine. Succinyl-CoA + L-Homoserine <=> CoA + O-Succinyl-L-homoserine (R01777, EC 2.3.1.46). Catalysed by homoserine O-succinyltransferase/O-acetyltransferase: metA (SSARUM_004362).
(5) O-Succinyl-L-homoserine <=> L-Cystathionine. O-Succinyl-L-homoserine + L-Cysteine <=> L-Cystathionine + Succinate (R03260, EC 2.5.1.48). Catalysed by cystathionine gamma-synthase: metB (SSARUM_004646).
(6) From the product of step 3: L-Homoserine <=> O-Phospho-L-homoserine. ATP + L-Homoserine <=> ADP + O-Phospho-L-homoserine (R01771, EC 2.7.1.39). Catalysed by homoserine kinase: thrB (SSARUM_000618).
(7) O-Phospho-L-homoserine <=> L-Cystathionine. Reaction R13363.
(8) L-Cystathionine <=> L-Homocysteine. L-Cystathionine + H2O <=> L-Homocysteine + Ammonia + Pyruvate (R01286, EC 4.4.1.13). Catalysed by cysteine-S-conjugate beta-lyase: metC (SSARUM_004073); cysteine-S-conjugate beta-lyase: SSARUM_002180, SSARUM_002718, SSARUM_004423.
(9) L-Homocysteine <=> L-Methionine. 5-Methyltetrahydrofolate + L-Homocysteine <=> Tetrahydrofolate + L-Methionine (R00946, EC 2.1.1.13). Catalysed by 5-methyltetrahydrofolate--homocysteine methyltransferase: metH (SSARUM_004353). Alternatively: 5-Methyltetrahydropteroyltri-L-glutamate + L-Homocysteine <=> Tetrahydropteroyltri-L-glutamate + L-Methionine (R04405, EC 2.1.1.14). Catalysed by 5-methyltetrahydropteroyltriglutamate--homocysteine methyltransferase: metE (SSARUM_000199), SSARUM_003942.

Riboflavin biosynthesis, plants and bacteria, GTP => riboflavin/FMN/FAD (module M00125, complete in this genome)
(1) GTP <=> 2,5-Diamino-6-(5-phospho-D-ribosylamino)pyrimidin-4(3H)-one. GTP + 4 H2O <=> Formate + 2,5-Diamino-6-(5-phospho-D-ribosylamino)pyrimidin-4(3H)-one + 2 Orthophosphate (R00425, EC 3.5.4.25). Catalysed by GTP cyclohydrolase II: ribA (SSARUM_002578).
(2) 2,5-Diamino-6-(5-phospho-D-ribosylamino)pyrimidin-4(3H)-one <=> 5-Amino-6-(5'-phosphoribosylamino)uracil. 2,5-Diamino-6-(5-phospho-D-ribosylamino)pyrimidin-4(3H)-one + H2O <=> 5-Amino-6-(5'-phosphoribosylamino)uracil + Ammonia (R03459, EC 3.5.4.26). Catalysed by diaminohydroxyphosphoribosylaminopyrimidine deaminase / 5-amino-6-(5-phosphoribosylamino)uracil reductase: ribD (SSARUM_000955).
(3) 5-Amino-6-(5'-phosphoribosylamino)uracil <=> 5-Amino-6-(5'-phospho-D-ribitylamino)uracil. 5-Amino-6-(5'-phospho-D-ribitylamino)uracil + NADP+ <=> 5-Amino-6-(5'-phosphoribosylamino)uracil + NADPH + H+ (R03458, EC 1.1.1.193). Catalysed by diaminohydroxyphosphoribosylaminopyrimidine deaminase / 5-amino-6-(5-phosphoribosylamino)uracil reductase: ribD.
(4) 5-Amino-6-(5'-phospho-D-ribitylamino)uracil <=> 5-Amino-6-(1-D-ribitylamino)uracil. 5-Amino-6-(5'-phospho-D-ribitylamino)uracil + H2O <=> 5-Amino-6-(1-D-ribitylamino)uracil + Orthophosphate (R07280, EC 3.1.3.104). Catalysed by FMN hydrolase / 5-amino-6-(5-phospho-D-ribitylamino)uracil phosphatase: yigB (SSARUM_000149).
(5) New starting compound: D-Ribulose 5-phosphate <=> L-3,4-Dihydroxybutan-2-one 4-phosphate. D-Ribulose 5-phosphate <=> L-3,4-Dihydroxybutan-2-one 4-phosphate + Formate (R07281, EC 4.1.99.12). Catalysed by 3,4-dihydroxy 2-butanone 4-phosphate synthase: ribB (SSARUM_004107).
(6) 5-Amino-6-(1-D-ribitylamino)uracil + L-3,4-Dihydroxybutan-2-one 4-phosphate <=> 6,7-Dimethyl-8-(D-ribityl)lumazine. 5-Amino-6-(1-D-ribitylamino)uracil + L-3,4-Dihydroxybutan-2-one 4-phosphate <=> 6,7-Dimethyl-8-(D-ribityl)lumazine + 2 H2O + Orthophosphate (R04457, EC 2.5.1.78). Catalysed by 6,7-dimethyl-8-ribityllumazine synthase: ribE (SSARUM_000956).
(7) 6,7-Dimethyl-8-(D-ribityl)lumazine <=> Riboflavin. 2 6,7-Dimethyl-8-(D-ribityl)lumazine <=> Riboflavin + 5-Amino-6-(1-D-ribitylamino)uracil (R00066, EC 2.5.1.9). Catalysed by riboflavin synthase: SSARUM_002117.
(8) Riboflavin <=> FMN. ATP + Riboflavin <=> ADP + FMN (R00549, EC 2.7.1.26). Catalysed by riboflavin kinase / FMN adenylyltransferase: ribF (SSARUM_000631).
(9) FMN <=> FAD. ATP + FMN <=> Diphosphate + FAD (R00161, EC 2.7.7.2). Catalysed by riboflavin kinase / FMN adenylyltransferase: ribF.

Ubiquinone biosynthesis, prokaryotes, chorismate (+ polyprenyl-PP) => ubiquinol (module M00117, complete in this genome)
(1) Chorismate <=> 4-Hydroxybenzoate. 4-Hydroxybenzoate + Pyruvate <=> Chorismate (R01302, EC 4.1.3.40). Catalysed by chorismate lyase: ubiC (SSARUM_004326).
(2) 4-Hydroxybenzoate + all-trans-Polyprenyl diphosphate <=> 4-Hydroxy-3-polyprenylbenzoate. all-trans-Polyprenyl diphosphate + 4-Hydroxybenzoate <=> 4-Hydroxy-3-polyprenylbenzoate + Diphosphate (R05000, EC 2.5.1.39). Catalysed by 4-hydroxybenzoate polyprenyltransferase: ubiA (SSARUM_004325).
(3) 4-Hydroxy-3-polyprenylbenzoate <=> 2-Polyprenylphenol. 2-Polyprenylphenol + CO2 <=> 4-Hydroxy-3-polyprenylbenzoate (R04985, EC 4.1.1.98). Catalysed by 4-hydroxy-3-polyprenylbenzoate decarboxylase: ubiD (SSARUM_000215); flavin prenyltransferase: SSARUM_003309.
(4) 2-Polyprenylphenol <=> 2-Polyprenyl-6-hydroxyphenol. 2-Polyprenylphenol + NADPH + H+ + Oxygen <=> 2-Polyprenyl-6-hydroxyphenol + NADP+ + H2O (R08768, EC 1.14.13.240). Catalysed by 2-polyprenylphenol 6-hydroxylase: ubiI (SSARUM_003915).
(5) 2-Polyprenyl-6-hydroxyphenol <=> 2-Polyprenyl-6-methoxyphenol. 2-Polyprenyl-6-hydroxyphenol + S-Adenosyl-L-methionine <=> 2-Polyprenyl-6-methoxyphenol + S-Adenosyl-L-homocysteine (R08769, EC 2.1.1.222). Catalysed by 2-polyprenyl-6-hydroxyphenyl methylase / 3-demethylubiquinone-9 3-methyltransferase: ubiG (SSARUM_003248).
(6) 2-Polyprenyl-6-methoxyphenol <=> 2-Methoxy-6-all-trans-polyprenyl-1,4-benzoquinol. 2-Polyprenyl-6-methoxyphenol + Oxygen <=> 2-Methoxy-6-all-trans-polyprenyl-1,4-benzoquinol + H2O (R12658, EC 1.14.13.-). Catalysed by 2-octaprenyl-6-methoxyphenol hydroxylase: ubiH (SSARUM_003916).
(7) 2-Methoxy-6-all-trans-polyprenyl-1,4-benzoquinol <=> 5-Methoxy-2-methyl-3-(all-trans-polyprenyl)benzene-1,4-diol. S-Adenosyl-L-methionine + 2-Methoxy-6-all-trans-polyprenyl-1,4-benzoquinol <=> S-Adenosyl-L-homocysteine + 5-Methoxy-2-methyl-3-(all-trans-polyprenyl)benzene-1,4-diol (R09737, EC 2.1.1.201). Catalysed by demethylmenaquinone methyltransferase / 2-methoxy-6-polyprenyl-1,4-benzoquinol methylase: ubiE (SSARUM_000205).
(8) 5-Methoxy-2-methyl-3-(all-trans-polyprenyl)benzene-1,4-diol <=> 3-Demethylubiquinol. 5-Methoxy-2-methyl-3-(all-trans-polyprenyl)benzene-1,4-diol + Reduced acceptor + Oxygen <=> 3-Demethylubiquinol + Acceptor + H2O (R12067, EC 1.14.99.60). Catalysed by 3-demethoxyubiquinol 3-hydroxylase: ubiF (SSARUM_001125).
(9) 3-Demethylubiquinol <=> Ubiquinol. S-Adenosyl-L-methionine + 3-Demethylubiquinol <=> S-Adenosyl-L-homocysteine + Ubiquinol (R12657, EC 2.1.1.64). Catalysed by 2-polyprenyl-6-hydroxyphenyl methylase / 3-demethylubiquinone-9 3-methyltransferase: ubiG.

Phenylacetate degradation, phenylaxetate => acetyl-CoA/succinyl-CoA (module M00878, complete in this genome)
(1) Phenylacetic acid <=> Phenylacetyl-CoA. ATP + Phenylacetic acid + CoA <=> AMP + Diphosphate + Phenylacetyl-CoA (R02539, EC 6.2.1.30). Catalysed by phenylacetate-CoA ligase: paaF (SSARUM_002997).
(2) Phenylacetyl-CoA <=> 2-(1,2-Epoxy-1,2-dihydrophenyl)acetyl-CoA. Phenylacetyl-CoA + Oxygen + NADPH + H+ <=> 2-(1,2-Epoxy-1,2-dihydrophenyl)acetyl-CoA + H2O + NADP+ (R09838, EC 1.14.13.149). Catalysed by ring-1,2-phenylacetyl-CoA epoxidase subunit PaaA: paaA (SSARUM_002987); ring-1,2-phenylacetyl-CoA epoxidase subunit PaaB: paaB (SSARUM_002988); ring-1,2-phenylacetyl-CoA epoxidase subunit PaaC: paaC (SSARUM_002989); ring-1,2-phenylacetyl-CoA epoxidase subunit PaaD: paaJ (SSARUM_002990); ring-1,2-phenylacetyl-CoA epoxidase subunit PaaE: paaK (SSARUM_002991).
(3) 2-(1,2-Epoxy-1,2-dihydrophenyl)acetyl-CoA <=> 2-Oxepin-2(3H)-ylideneacetyl-CoA (R09837, EC 5.3.3.18). Catalysed by 2-(1,2-epoxy-1,2-dihydrophenyl)acetyl-CoA isomerase: paaG (SSARUM_002993).
(4) 2-Oxepin-2(3H)-ylideneacetyl-CoA <=> 3-Oxo-5,6-dehydrosuberyl-CoA semialdehyde. 2-Oxepin-2(3H)-ylideneacetyl-CoA + H2O <=> 3-Oxo-5,6-dehydrosuberyl-CoA semialdehyde (R09836, EC 3.3.2.12). Catalysed by oxepin-CoA hydrolase / 3-oxo-5,6-dehydrosuberyl-CoA semialdehyde dehydrogenase: paaZ (SSARUM_002986).
(5) 3-Oxo-5,6-dehydrosuberyl-CoA semialdehyde <=> 3-Oxo-5,6-dehydrosuberyl-CoA. 3-Oxo-5,6-dehydrosuberyl-CoA semialdehyde + NADP+ + H2O <=> 3-Oxo-5,6-dehydrosuberyl-CoA + NADPH + H+ (R09820, EC 1.2.1.91). Catalysed by oxepin-CoA hydrolase / 3-oxo-5,6-dehydrosuberyl-CoA semialdehyde dehydrogenase: paaZ.
(6) 3-Oxo-5,6-dehydrosuberyl-CoA <=> 5-Carboxy-2-pentenoyl-CoA. 3-Oxo-5,6-dehydrosuberyl-CoA + CoA <=> 5-Carboxy-2-pentenoyl-CoA + Acetyl-CoA (R09839, EC 2.3.1.223). Catalysed by 3-oxo-5,6-didehydrosuberyl-CoA/3-oxoadipyl-CoA thiolase: pcaF (SSARUM_002996); 2-(1,2-epoxy-1,2-dihydrophenyl)acetyl-CoA isomerase: paaG.
(7) 5-Carboxy-2-pentenoyl-CoA <=> (3S)-3-Hydroxyadipyl-CoA. 5-Carboxy-2-pentenoyl-CoA + H2O <=> (3S)-3-Hydroxyadipyl-CoA (R06942, EC 4.2.1.17). Catalysed by enoyl-CoA hydratase: SSARUM_002992; 3-hydroxyacyl-CoA dehydrogenase / enoyl-CoA hydratase / 3-hydroxybutyryl-CoA epimerase: fadJ; 3-hydroxyacyl-CoA dehydrogenase / enoyl-CoA hydratase / 3-hydroxybutyryl-CoA epimerase / enoyl-CoA isomerase: fadB.
(8) (3S)-3-Hydroxyadipyl-CoA <=> 3-Oxoadipyl-CoA. (3S)-3-Hydroxyadipyl-CoA + NAD+ <=> 3-Oxoadipyl-CoA + NADH + H+ (R06941, EC 1.1.1.157, 1.1.1.35). Catalysed by 3-hydroxybutyryl-CoA dehydrogenase: SSARUM_000511, SSARUM_001753, SSARUM_002994; 3-hydroxyacyl-CoA dehydrogenase / enoyl-CoA hydratase / 3-hydroxybutyryl-CoA epimerase: fadJ; 3-hydroxyacyl-CoA dehydrogenase / enoyl-CoA hydratase / 3-hydroxybutyryl-CoA epimerase / enoyl-CoA isomerase: fadB.
(9) 3-Oxoadipyl-CoA <=> Succinyl-CoA. Succinyl-CoA + Acetyl-CoA <=> CoA + 3-Oxoadipyl-CoA (R00829, EC 2.3.1.16, 2.3.1.174). Catalysed by acetyl-CoA acyltransferase: fadA, fadI; 3-oxo-5,6-didehydrosuberyl-CoA/3-oxoadipyl-CoA thiolase: pcaF.

Thiamine biosynthesis, prokaryotes, AIR (+ DXP/tyrosine) => TMP/TPP (module M00127, complete in this genome)
(1) Sulfur-carrier protein <=> Adenylyl-[sulfur-carrier protein]. Sulfur-carrier protein + ATP <=> Adenylyl-[sulfur-carrier protein] + Diphosphate (R07459, EC 2.7.7.73). Catalysed by sulfur carrier protein ThiS adenylyltransferase: SSARUM_000252.
